Pathway: Phenylalanine metabolism - Mycobacterium tuberculosis CTRI-2
KEGG pathway mto00360
Organism: Mycobacterium tuberculosis CTRI-2 (Prokaryotes > Bacteria > Actinomycetota > Mycobacterium)
Projected from a reference pathway through KEGG orthologs, so not all of it need apply to this organism.
Class: Metabolism > Amino acid metabolism

[Reactions]
- trans-Cinnamate => cis-3-(3-Carboxyethenyl)-3,5-cyclohexadiene-1,2-diol. trans-Cinnamate + Oxygen + NADH + H+ <=> cis-3-(3-Carboxyethenyl)-3,5-cyclohexadiene-1,2-diol + NAD+ (R06783, EC 1.14.12.19). Catalysed by 3-phenylpropionate/trans-cinnamate dioxygenase ferredoxin reductase component: MTCTRI2_1901.
- 2-Hydroxy-2,4-pentadienoate => 4-Hydroxy-2-oxopentanoate. 2-Hydroxy-2,4-pentadienoate + H2O <=> 4-Hydroxy-2-oxopentanoate (R02601, EC 4.2.1.80). Catalysed by 2-keto-4-pentenoate hydratase: MTCTRI2_3600.
- 4-Hydroxy-2-oxopentanoate => Acetaldehyde. Acetaldehyde + Pyruvate <=> 4-Hydroxy-2-oxopentanoate (R00750, EC 4.1.3.39). Catalysed by 4-hydroxy 2-oxovalerate aldolase: mhpE (MTCTRI2_3537), MTCTRI2_3598.
- Acetaldehyde <=> Acetyl-CoA. Acetaldehyde + CoA + NAD+ <=> Acetyl-CoA + NADH + H+ (R00228, EC 1.2.1.10). Catalysed by acetaldehyde dehydrogenase: MTCTRI2_3599.
- 5-Carboxy-2-pentenoyl-CoA => (3S)-3-Hydroxyadipyl-CoA. 5-Carboxy-2-pentenoyl-CoA + H2O <=> (3S)-3-Hydroxyadipyl-CoA (R06942, EC 4.2.1.17). Catalysed by enoyl-CoA hydratase: echA8 (MTCTRI2_1098), echA14 (MTCTRI2_2532), echA12 (MTCTRI2_1509), echA17 (MTCTRI2_3102).
- (3S)-3-Hydroxyadipyl-CoA => 3-Oxoadipyl-CoA. (3S)-3-Hydroxyadipyl-CoA + NAD+ <=> 3-Oxoadipyl-CoA + NADH + H+ (R06941, EC 1.1.1.157). Catalysed by 3-hydroxybutyryl-CoA dehydrogenase: fadB2 (MTCTRI2_0472), fadB3 (MTCTRI2_1745).
- Phenylpropanoate => cis-3-(Carboxy-ethyl)-3,5-cyclo-hexadiene-1,2-diol. Phenylpropanoate + Oxygen + NADH + H+ <=> cis-3-(Carboxy-ethyl)-3,5-cyclo-hexadiene-1,2-diol + NAD+ (R06782, EC 1.14.12.19). Catalysed by 3-phenylpropionate/trans-cinnamate dioxygenase ferredoxin reductase component: MTCTRI2_1901.
- Phenylpyruvate <=> L-Phenylalanine. L-Phenylalanine + 2-Oxoglutarate <=> Phenylpyruvate + L-Glutamate (R00694, EC 2.6.1.9). Catalysed by histidinol-phosphate aminotransferase: hisC2 (MTCTRI2_3850), hisC1 (MTCTRI2_1627), cobC (MTCTRI2_2267).
- 2-Phenylacetamide => Phenylacetic acid. 2-Phenylacetamide + H2O <=> Phenylacetic acid + Ammonia (R02540, EC 3.5.1.4). Catalysed by amidase: amiB2 (MTCTRI2_1294), amiA2 (MTCTRI2_2406), MTCTRI2_3238, amiC (MTCTRI2_2944), amiD (MTCTRI2_3448).
- L-Phenylalanine => 2-Phenylacetamide. L-Phenylalanine + Oxygen <=> 2-Phenylacetamide + CO2 (R00698, EC 1.11.1.21). Catalysed by catalase-peroxidase: katG (MTCTRI2_1941).
- Phenethylamine <=> Phenylacetaldehyde. Phenethylamine + Oxygen + H2O <=> Phenylacetaldehyde + Ammonia + Hydrogen peroxide (R02613, EC 1.4.3.4). Catalysed by monoamine oxidase: aofH (MTCTRI2_3233).
